Cationic antimicrobial peptide (CAMP) resistance - Bartonella henselae BM1374165
KEGG pathway bhs01503
Organism: Bartonella henselae BM1374165 (Prokaryotes > Bacteria > Alphaproteobacteria > Bartonella)
Genes are placed on KEGG's reference pathway by orthology. The organism may not use every step.
Class: Human Diseases > Drug resistance: antimicrobial

Cationic antimicrobial peptides (CAMPs) play an important role in host defense against microbial infection and are key components of the innate immune response. These are found among all classes of life ranging from prokaryotes to humans. In addition to the natural peptides, thousands of synthetic variants have been produced. CAMPs weaken the integrity of the bacterial inner and outer membranes and subsequently kill bacterial cells. On the other hand, bacteria have developed a number of mechanisms against CAMPs. These resistance mechanisms include decreased affinity to CAMPs by substitution of anionic cell surface constituents with cationic molecules; biosynthesis and crosslinking of cell envelope components; external trapping mechanisms that bind or neutralize the CAMPs by direct secretion of proteins, or the release of CAMPs binding molecules from the host cell surface; membrane efflux pumps; and production of peptidases.

## Interactions and regulation (reference wiring, genes placed by orthology)
- acrD binds tolC.
- lpxA activates KDO2-lipid A.

## Genes
- BM1374165_00955: N-acetylmuramoyl-l-alanine amidase [K01448; EC 3.5.1.28]
- BM1374165_01227: ErfK/YbiS/YcfS/YnhG family protein [K19236]
- htrA1 (BM1374165_00455): serine protease [K04771; EC 3.4.21.107]
- htrA3 (BM1374165_01135): serine protease [K04771; EC 3.4.21.107]
- acrD (BM1374165_00141): acriflavin resistance protein D [K18138]
- tolC (BM1374165_01111): type I secretion outer membrane protein TolC [K12340]
- lpxA (BM1374165_00619): UDP-N-acetylglucosamine acyltransferase [K00677; EC 2.3.1.129]
